AGORA2 Acinetobacter haemolyticus CIP 64 3: NAD metabolism
Organism: Acinetobacter haemolyticus CIP 64 3
17 reactions and 24 genes.

reaction | equation | compartment | EC | gene rule | PMID
L-aspartate oxidase | L-aspartate + H2O + O2 => Hydrogen peroxide + Ammonium + Oxaloacetate | cytosol | 1.4.3.16 | WP_005084572.1 or F927_RS10735 | -
L-aspartate oxidase | L-aspartate + Fumarate => H+ + Iminoaspartate + Succinate | cytosol | 1.4.3.16 | - | -
quinolinate synthase | Dihydroxyacetone phosphate + Iminoaspartate => 2 H2O + phosphate + quinolinate(2-) | cytosol | 4.1.99.- | 1217659.3.1538.peg | -
Nicotinate-Nucleotide Diphosphorylase (Carboxylating) | 2 H+ + 5-Phospho-alpha-D-ribose 1-diphosphate + quinolinate(2-) => CO2 + Nicotinate D-ribonucleotide + Diphosphate | cytosol | 2.4.2.19 | 1217659.3.325.peg | -
Nicotinate-Nucleotide Adenylyltransferase | ATP + H+ + Nicotinate D-ribonucleotide => Deamino-NAD+ + Diphosphate | cytosol | 2.7.7.1, 2.7.7.18 | 1217659.3.3091_6.peg | -
NAD synthase (nh3) | ATP + Deamino-NAD+ + Ammonium => AMP + H+ + NAD+ + Diphosphate | cytosol | 6.3.1.5, 6.3.5.1 | 1217659.3.1677.peg | -
NAD Synthase (Glutamine-Hydrolysing) | ATP + Deamino-NAD+ + L-glutamine + H2O => AMP + L-glutamate + H+ + NAD+ + Diphosphate | cytosol | 6.3.5.1 | F927_RS03595 or WP_005084518.1 | -
Nicotinate-nucleotide dimethylbenzimidazole phosphoribosyltransferase | 5,6-Dimethylbenzimidazole + Nicotinate D-ribonucleotide => N1-(5-Phospho-alpha-D-ribosyl)-5,6-dimethylbenzimidazole + H+ + Nicotinate | cytosol | 2.4.2.21 | WP_005080831.1 or F927_RS01430 | -
NAPRTase | H+ + Nicotinate + 5-Phospho-alpha-D-ribose 1-diphosphate => Nicotinate D-ribonucleotide + Diphosphate | cytosol | 2.4.2.11 | WP_005087268.1 or F927_RS16245 | -
Nicotinate D-Ribonucleotide Phosphohydrolase | H2O + Nicotinate D-ribonucleotide => Nicotinate D-ribonucleoside + phosphate | cytosol | 3.1.3.-, 3.1.3.5 | F927_RS07805 | -
L-aspartate oxidase | L-aspartate + O2 => Hydrogen peroxide + H+ + Iminoaspartate | cytosol | 1.4.3.16 | 1217659.3.3113.peg | -
NAD Kinase | ATP + NAD+ => ADP + H+ + NADP+ | cytosol | 2.7.1.23 | F927_RS02205 | -
NAD kinase (dTTP) | dTTP + NAD+ => dTDP + H+ + NADP+ | cytosol | 2.7.1.23 | F927_RS02205 | -
nicotinamide-nucleotide adenylyltransferase | ATP + H+ + NMN => NAD+ + Diphosphate | cytosol | 2.7.7.1, 2.7.7.18 | F927_RS10625 | -
NMN phosphatase | ADP + H+ + NMN => ATP + N-Ribosylnicotinamide | cytosol | 3.1.3.2 | F927_RS13595 | -
nicotinamidase | H2O + Nicotinamide => Nicotinate + Ammonium | cytosol | 3.5.1.19 | WP_005087338.1 or F927_RS16455 | -
NAD(P) transhydrogenase (B-specific) | NAD+ + NADPH <=> NADH + NADP+ | cytosol | 1.6.1.1 | F927_RS02580 or (F927_RS12145 or F927_RS12140) or (F927_RS12135 or DS737_RS13170) | -

Genes: WP_005084572.1, F927_RS10735, 1217659.3.3113.peg, F927_RS02205, 1217659.3.1677.peg, F927_RS03595, WP_005084518.1, WP_005087268.1, F927_RS16245, F927_RS10625, F927_RS13595, WP_005087338.1, F927_RS16455, 1217659.3.3091_6.peg, WP_005080831.1, F927_RS01430, 1217659.3.325.peg, F927_RS07805, 1217659.3.1538.peg, F927_RS02580, F927_RS12145, F927_RS12140, F927_RS12135, DS737_RS13170